One subsystem of KBase model GCF_000178955.2, a genome-scale metabolic model of Granulicella mallensis MP5ACTX8: 7 reactions and 4 genes.
The model file names no subsystems; reactions are grouped by the subsystem or pathway that their identifiers have in BiGG, VMH, KEGG or MetaCyc, so a group may be only a fragment of its pathway.

1. Undecaprenyl-diphosphate phosphohydrolase, EC 3.6.1.27
   H2O + Bactoprenyl diphosphate → Phosphate + 2 H+ + Undecaprenylphosphate  (cytosol)
   Genes: ACIX8_RS04170

2. UDPMurAc(oyl-L-Ala-D-gamma-Glu-L-Lys-D-Ala-D-Ala):undecaprenyl-phosphate phospho-N-acetylmuramoyl-pentapeptide-transferase, EC 2.7.8.13
   Undecaprenylphosphate + UDPMurAc(oyl-L-Ala-D-gamma-Glu-L-Lys-D-Ala-D-Ala) ⇌ UMP + MurAc(oyl-L-Ala-D-gamma-Glu-L-Lys-D-Ala-D-Ala)-diphospho- undecaprenol  (cytosol)
   Genes: ACIX8_RS19160

3. UDP-N-acetylmuramoyl-L-alanyl-gamma-D-glutamyl-meso-2,6-diaminopimeloyl-D-alanyl-D-alanine:undecaprenyl-phosphate phospho-N-acetylmuramoyl-pentapeptide-transferase, EC 2.7.8.13
   Undecaprenylphosphate + UDP-N-acetylmuramoyl-L-alanyl-D-glutamyl-6-carboxy-L-lysyl-D-alanyl- D-alanine ⇌ UMP + Undecaprenyl-diphospho-N-acetylmuramoyl-L-alanyl-D-glutamyl-meso-2-6-diaminopimeloyl-D-alanyl-D-alanine  (cytosol)
   Genes: ACIX8_RS19160

4. UDP-N-acetyl-D-glucosamine:undecaprenyl-diphospho-N-acetylmuramoyl-L-alanyl-gamma-D-glutamyl-meso-2,6-diaminopimeloyl-D-alanyl-D-alanine 4-beta-N-acetylglucosaminlytransferase, EC 2.4.1.227
   UDP-N-acetylglucosamine + Undecaprenyl-diphospho-N-acetylmuramoyl-L-alanyl-D-glutamyl-meso-2-6-diaminopimeloyl-D-alanyl-D-alanine ⇌ UDP + Undecaprenyl-diphospho-N-acetylmuramoyl--N-acetylglucosamine-L-ala-D-glu-meso-2-6-diaminopimeloyl-D-ala-D-ala  (cytosol)
   Genes: ACIX8_RS19145

5. Undecaprenyl-diphospho-N-acetylmuramoyl-(N-acetylglucosamine)-, EC 6.3.1.2
   ATP + NH3 + Undecaprenyl-diphospho-N-acetylmuramoyl--N-acetylglucosamine-L-ala-D-glu-meso-2-6-diaminopimeloyl-D-ala-D-ala → ADP + Phosphate + H+ + Undecaprenyl-diphospho-N-acetylmuramoyl-(N-acetylglucosamine)-L-alanyl-D-glutaminyl-meso-2,6-diaminopimeloyl-D-alanyl-D-alanine  (cytosol)
   Genes: ACIX8_RS06360

6. UDP-N-acetyl-D-glucosamine:N-acetyl-alpha-D-muramyl(oyl-L-Ala-gamma-D-Glu-L-Lys-D-Ala-D-Ala)-diphosphoundecaprenol 4-beta-N-acetylglucosaminlytransferase, EC 2.4.1.227
   UDP-N-acetylglucosamine + MurAc(oyl-L-Ala-D-gamma-Glu-L-Lys-D-Ala-D-Ala)-diphospho- undecaprenol ⇌ UDP + Undecaprenyl-diphospho-N-acetylmuramoyl-(N-acetylglucosamine)-L-alanyl-gamma-D-glutamyl-L-lysyl-D-alanyl-D-alanine  (cytosol)
   Genes: ACIX8_RS19145

7. Undecaprenyl-diphospho-N-acetylmuramoyl-(N-acetylglucosamine)-L-alanyl-gamma-D-glutamyl-L-lysyl-D-alanyl-D-alanine:ammonia ligase (ADP-forming), EC 6.3.5.-
   ATP + NH3 + Undecaprenyl-diphospho-N-acetylmuramoyl-(N-acetylglucosamine)-L-alanyl-gamma-D-glutamyl-L-lysyl-D-alanyl-D-alanine → ADP + Phosphate + H+ + Undecaprenyl-diphospho-N-acetylmuramoyl-(N-acetylglucosamine)-L-alanyl-D-isoglutaminyl-L-lysyl-D-alanyl-D-alanine  (cytosol)
   Genes: ACIX8_RS06360

Subsystem: Peptidoglycan biosynthesis